phosphopantothenate biosynthesis I in an organism or community that the file does not name
Subsystem of CFT073 (PaulineGHG/aucomana), a genome-scale metabolic model of an organism or community that the file does not name. It holds 4 reactions and 5 genes.

reaction | equation | compartment | EC | gene rule | PMID
3-CH3-2-OXOBUTANOATE-OH-CH3-XFER-RXN: 3-methyl-2-oxobutanoate hydroxymethyltransferase | a 5,10-methylenetetrahydrofolate + H2O + 3-methyl-2-oxobutanoate <-> 2-dehydropantoate + a tetrahydrofolate | cytosol | - | c0165 | -
2-DEHYDROPANTOATE-REDUCT-RXN: 2-dehydropantoate 2-reductase | H+ + 2-dehydropantoate + NADPH -> (R)-pantoate + NADP+ | cytosol | - | c0536 | -
PANTOATE-BETA-ALANINE-LIG-RXN: Pantoate--beta-alanine ligase | β-alanine + ATP + (R)-pantoate -> H+ + (R)-pantothenate + diphosphate + AMP | cytosol | - | c0164 | -
PANTOTHENATE-KIN-RXN: Pantothenate kinase | (R)-pantothenate + ATP -> H+ + (R)-4'-phosphopantothenate + ADP | cytosol | - | (c3511) or (c4933) | -

Genes: c0536, c0165, c0164, c3511, c4933